SRR9220051.asm1 (Gibbons-Lab/2021_microbiome_course_data): Membrane Lipid Metabolism
Organism: an organism or community that the file does not name
57 reactions and 23 genes.
The model file names no subsystems; reactions are grouped by the subsystem or pathway that their identifiers have in BiGG, VMH, KEGG or MetaCyc, so a group may be only a fragment of its pathway.

1. Acyl-CoA dehydrogenase (octadecanoyl-CoA)
   FAD + Stearoyl-CoA (n-C18:0CoA) ⇌ FADH2 + Trans-Octadec-2-enoyl-CoA  (cytosol)
   Genes: k141_258_80 or k141_274_72

2. 3-cis-2-trans-enoyl-CoA isomerase, EC 5.3.3.8
   Octadecenoyl-CoA (n-C18:1CoA) ⇌ Trans-Octadec-2-enoyl-CoA  (cytosol)
   Genes: k141_101_78 or k141_24_6 or k141_274_75 or k141_86_91

3. 3-hydroxyacyl-CoA dehydratase (3-hydroxyoctadecanoyl-CoA), EC 4.2.1.134, 4.2.1.17
   (S)-3-Hydroxyoctadecanoyl-CoA ⇌ H2O + Trans-Octadec-2-enoyl-CoA  (cytosol)
   Genes: k141_101_157 or k141_101_78 or k141_24_6 or k141_274_75 or k141_86_91

4. 3-cis-2-trans-enoyl-CoA isomerase, EC 5.3.3.8
   Tetradecenoyl-CoA (n-C14:1CoA) ⇌ Trans-Tetradec-2-enoyl-CoA  (cytosol)
   Genes: k141_101_78 or k141_24_6 or k141_274_75 or k141_86_91

5. Acyl-CoA dehydrogenase (tetradecanoyl-CoA), EC 1.3.3.6, 1.3.8.7, 1.3.8.8, 1.3.8.9, 1.3.99.-, 1.3.99.3
   FAD + Tetradecanoyl-CoA (n-C14:0CoA) ⇌ FADH2 + Trans-Tetradec-2-enoyl-CoA  (cytosol)
   Genes: k141_258_80 or k141_274_72

6. 3-hydroxyacyl-CoA dehydratase (3-hydroxytetradecanoyl-CoA), EC 4.2.1.17, 4.2.1.74
   (S)-3-Hydroxytetradecanoyl-CoA ⇌ H2O + Trans-Tetradec-2-enoyl-CoA  (cytosol)
   Genes: k141_101_157 or k141_101_78 or k141_121_5 or k141_24_6 or k141_274_75 or k141_86_91

7. 3-cis-2-trans-enoyl-CoA isomerase, EC 5.3.3.8
   Hexadecenoyl-CoA (n-C16:1CoA) ⇌ Trans-Hexadec-2-enoyl-CoA  (cytosol)
   Genes: k141_101_78 or k141_24_6 or k141_274_75 or k141_86_91

8. Acyl-CoA dehydrogenase (hexadecanoyl-CoA), EC 1.3.3.6, 1.3.8.7, 1.3.8.8, 1.3.8.9, 1.3.99.-, 1.3.99.3
   FAD + Palmitoyl-CoA (n-C16:0CoA) ⇌ FADH2 + Trans-Hexadec-2-enoyl-CoA  (cytosol)
   Genes: k141_258_80 or k141_274_72

9. 3-hydroxyacyl-CoA dehydratase (3-hydroxyhexadecanoyl-CoA), EC 4.2.1.17, 4.2.1.74
   (S)-3-Hydroxyhexadecanoyl-CoA ⇌ H2O + Trans-Hexadec-2-enoyl-CoA  (cytosol)
   Genes: k141_101_157 or k141_101_78 or k141_121_5 or k141_24_6 or k141_274_75 or k141_86_91

10. 3-ketoacyl-CoA thiolase
   3-Oxododecanoyl-CoA + CoA → Acetyl-CoA + Decanoyl-CoA (n-C10:0CoA)  (cytosol)
   Genes: k141_101_158 or k141_101_34 or k141_86_90

11. Acetyl-CoA C-acetyltransferase, EC 2.3.1.9
   2 Acetyl-CoA ⇌ Acetoacetyl-CoA + CoA  (cytosol)
   Genes: k141_101_158 or k141_101_34 or k141_272_29 or k141_86_90

12. 3-hydroxyacyl-CoA dehydrogenase (acetoacetyl-CoA), EC 1.1.1.35
   Acetoacetyl-CoA + H+ + NADH ⇌ (S)-3-Hydroxybutanoyl-CoA + NAD+  (cytosol)
   Genes: k141_101_157 or k141_47_1 or k141_86_91

13. 3-hydroxyacyl-CoA dehydratase (3-hydroxybutanoyl-CoA), EC 4.2.1.150, 4.2.1.17, 4.2.1.55
   (S)-3-Hydroxybutanoyl-CoA ⇌ Crotonoyl-CoA + H2O  (cytosol)
   Genes: k141_101_157 or k141_101_78 or k141_24_6 or k141_274_75 or k141_86_91

14. Acyl-CoA dehydrogenase (butanoyl-CoA)
   Crotonoyl-CoA + FADH2 → Butanoyl-CoA + FAD  (cytosol)
   Genes: k141_105_4 or k141_222_1

15. Acetyl-CoA C-acyltransferase (butanoyl-CoA) (r), EC 2.3.1.16, 2.3.1.9
   Acetyl-CoA + Butanoyl-CoA ⇌ 3-Oxohexanoyl-CoA + CoA  (cytosol)
   Genes: k141_101_158 or k141_101_34 or k141_272_29 or k141_86_90

16. 3-ketoacyl-CoA thiolase
   3-Oxohexanoyl-CoA + CoA → Acetyl-CoA + Butanoyl-CoA  (cytosol)
   Genes: k141_101_158 or k141_101_34 or k141_86_90

17. Acetyl-CoA C-acyltransferase (hexanoyl-CoA) (r), EC 2.3.1.9
   Acetyl-CoA + Hexanoyl-CoA (n-C6:0CoA) ⇌ 3-Oxooctanoyl-CoA + CoA  (cytosol)
   Genes: k141_101_158 or k141_101_34 or k141_272_29 or k141_86_90

18. 3-ketoacyl-CoA thiolase
   3-Oxooctanoyl-CoA + CoA → Acetyl-CoA + Hexanoyl-CoA (n-C6:0CoA)  (cytosol)
   Genes: k141_101_158 or k141_101_34 or k141_86_90

19. Acetyl-CoA C-acyltransferase (octanoyl-CoA) (r), EC 2.3.1.16, 2.3.1.9
   Acetyl-CoA + Octanoyl-CoA (n-C8:0CoA) ⇌ 3-Oxodecanoyl-CoA + CoA  (cytosol)
   Genes: k141_101_158 or k141_101_34 or k141_272_29 or k141_86_90

20. 3-ketoacyl-CoA thiolase
   3-Oxodecanoyl-CoA + CoA → Acetyl-CoA + Octanoyl-CoA (n-C8:0CoA)  (cytosol)
   Genes: k141_101_158 or k141_101_34 or k141_86_90

21. Acetyl-CoA C-acyltransferase (decanoyl-CoA) (r), EC 2.3.1.9
   Acetyl-CoA + Decanoyl-CoA (n-C10:0CoA) ⇌ 3-Oxododecanoyl-CoA + CoA  (cytosol)
   Genes: k141_101_158 or k141_101_34 or k141_272_29 or k141_86_90

22. 3-hydroxyacyl-CoA dehydrogenase (3-oxododecanoyl-CoA), EC 1.1.1.211, 1.1.1.35
   3-Oxododecanoyl-CoA + H+ + NADH ⇌ (S)-3-Hydroxydodecanoyl-CoA + NAD+  (cytosol)
   Genes: k141_101_157 or k141_86_91

23. 3-hydroxyacyl-CoA dehydratase (3-hydroxydodecanoyl-CoA), EC 4.2.1.17, 4.2.1.74
   (S)-3-Hydroxydodecanoyl-CoA ⇌ Trans-Dodec-2-enoyl-CoA + H2O  (cytosol)
   Genes: k141_101_157 or k141_101_78 or k141_24_6 or k141_274_75 or k141_86_91

24. Acyl-CoA dehydrogenase (dodecanoyl-CoA), EC 1.3.3.6, 1.3.8.7, 1.3.8.8, 1.3.99.-, 1.3.99.3
   Dodecanoyl-CoA (n-C12:0CoA) + FAD ⇌ Trans-Dodec-2-enoyl-CoA + FADH2  (cytosol)
   Genes: k141_258_80 or k141_274_72

25. 3-hydroxyacyl-CoA dehydrogenase (3-oxododecanoyl-CoA), EC 1.1.1.211, 1.1.1.35
   (S)-3-Hydroxydodecanoyl-CoA + NAD+ → 3-Oxododecanoyl-CoA + H+ + NADH  (cytosol)
   Genes: k141_101_157 or k141_86_91

26. Acetyl-CoA C-acyltransferase (dodecanoyl-CoA) (r), EC 2.3.1.16, 2.3.1.9
   Acetyl-CoA + Dodecanoyl-CoA (n-C12:0CoA) ⇌ 3-Oxotetradecanoyl-CoA + CoA  (cytosol)
   Genes: k141_101_158 or k141_101_34 or k141_272_29 or k141_86_90

27. 3-ketoacyl-CoA thiolase
   3-Oxotetradecanoyl-CoA + CoA → Acetyl-CoA + Dodecanoyl-CoA (n-C12:0CoA)  (cytosol)
   Genes: k141_101_158 or k141_101_34 or k141_86_90

28. Acetyl-CoA C-acyltransferase (tetradecanoyl-CoA) (r), EC 2.3.1.155, 2.3.1.16, 2.3.1.9
   Acetyl-CoA + Tetradecanoyl-CoA (n-C14:0CoA) ⇌ 3-Oxohexadecanoyl-CoA + CoA  (cytosol)
   Genes: k141_101_158 or k141_101_34 or k141_272_29 or k141_86_90

29. 3-ketoacyl-CoA thiolase
   3-Oxohexadecanoyl-CoA + CoA → Acetyl-CoA + Tetradecanoyl-CoA (n-C14:0CoA)  (cytosol)
   Genes: k141_101_158 or k141_101_34 or k141_86_90

30. Acetyl-CoA acyltransferase (hexadecanoyl-CoA), (r)
   3-Oxooctadecanoyl-CoA + CoA ⇌ Acetyl-CoA + Palmitoyl-CoA (n-C16:0CoA)  (cytosol)
   Genes: k141_101_158 or k141_101_34 or k141_272_29 or k141_86_90

31. Acetyl-CoA carboxylase, EC 6.4.1.2
   Acetyl-CoA + ATP + Bicarbonate → ADP + H+ + Malonyl CoA + Phosphate  (cytosol)
   Genes: k141_101_131 or k141_139_19 or k141_139_20 or k141_33_51 or (k141_101_131 and k141_139_19) or (k141_139_19 and k141_139_20) or (k141_139_19 and k141_33_51) or (k141_101_131 and k141_139_19 and k141_139_20 and k141_33_51)

32. Malonyl-CoA-ACP transacylase, EC 2.3.1.-, 2.3.1.0, 2.3.1.39, 2.3.1.85, 2.3.1.86
   Acyl carrier protein + Malonyl CoA ⇌ CoA + Malonyl-[acyl-carrier protein]  (cytosol)
   Genes: k141_15_22 or k141_209_53 or (k141_209_51 and k141_209_53)

33. Acetyl-CoA:oxalate CoA-transferase
   Acetyl-CoA + Oxalate ⇌ Acetate + Oxalyl-CoA  (cytosol)
   Genes: k141_150_5

34. Acetyl-CoA C-acyltransferase (3-oxovaleryl-CoA)
   Acetyl-CoA + Propanoyl-CoA ⇌ 3-Ocopentanoyl-CoA + CoA  (cytosol)
   Genes: k141_101_34 or k141_272_29 or k141_86_90

35. 3-hydroxyacyl-CoA dehydrogenase (3-hydroxyacyl-CoA dehydrogenase (3-oxovaleryl-CoA))
   3-Ocopentanoyl-CoA + H+ + NADH ⇌ 3-Hydroxypentoyl-CoA + NAD+  (cytosol)
   Genes: k141_86_91

36. 3-hydroxyacyl-CoA dehydratase (3-hydroxypentanoyl-CoA)
   3-Hydroxypentoyl-CoA ⇌ H2O + Pent-2-enoyl-CoA  (cytosol)
   Genes: k141_101_78 or k141_24_6 or k141_274_75 or k141_86_91

37. 3-hydroxyacyl-CoA dehydrogenase (3-oxohexadecanoyl-CoA), EC 1.1.1.211, 1.1.1.35
   3-Oxohexadecanoyl-CoA + H+ + NADH ⇌ (S)-3-Hydroxyhexadecanoyl-CoA + NAD+  (cytosol)
   Genes: k141_101_157 or k141_86_91

38. 3-hydroxyacyl-CoA dehydrogenase (3-oxohexadecanoyl-CoA), EC 1.1.1.211, 1.1.1.35
   (S)-3-Hydroxyhexadecanoyl-CoA + NAD+ → 3-Oxohexadecanoyl-CoA + H+ + NADH  (cytosol)
   Genes: k141_101_157 or k141_86_91

39. 3-hydroxyacyl-CoA dehydrogenase (3-oxotetradecanoyl-CoA), EC 1.1.1.211, 1.1.1.35
   3-Oxotetradecanoyl-CoA + H+ + NADH ⇌ (S)-3-Hydroxytetradecanoyl-CoA + NAD+  (cytosol)
   Genes: k141_101_157 or k141_86_91

40. 3-hydroxyacyl-CoA dehydrogenase (3-oxotetradecanoyl-CoA), EC 1.1.1.211, 1.1.1.35
   (S)-3-Hydroxytetradecanoyl-CoA + NAD+ → 3-Oxotetradecanoyl-CoA + H+ + NADH  (cytosol)
   Genes: k141_101_157 or k141_86_91

41. Acyl-CoA dehydrogenase (octanoyl-CoA), EC 1.3.3.6, 1.3.8.7, 1.3.8.8, 1.3.99.-, 1.3.99.3
   FAD + Octanoyl-CoA (n-C8:0CoA) ⇌ FADH2 + Trans-Oct-2-enoyl-CoA  (cytosol)
   Genes: k141_258_80 or k141_274_72

42. 3-hydroxyacyl-CoA dehydratase (3-hydroxyoctanoyl-CoA), EC 4.2.1.17, 4.2.1.74
   (S)-3-Hydroxyoctanoyl-CoA ⇌ H2O + Trans-Oct-2-enoyl-CoA  (cytosol)
   Genes: k141_101_157 or k141_101_78 or k141_121_5 or k141_24_6 or k141_274_75 or k141_86_91

43. 3-hydroxyacyl-CoA dehydrogenase (3-oxodecanoyl-CoA), EC 1.1.1.211, 1.1.1.35
   3-Oxodecanoyl-CoA + H+ + NADH ⇌ (S)-3-Hydroxydecanoyl-CoA + NAD+  (cytosol)
   Genes: k141_101_157 or k141_86_91

44. 3-hydroxyacyl-CoA dehydratase (3-hydroxydecanoyl-CoA), EC 4.2.1.17, 4.2.1.74
   (S)-3-Hydroxydecanoyl-CoA ⇌ Trans-Dec-2-enoyl-CoA + H2O  (cytosol)
   Genes: k141_101_157 or k141_101_78 or k141_121_5 or k141_24_6 or k141_274_75 or k141_86_91

45. Acyl-CoA dehydrogenase (decanoyl-CoA), EC 1.3.99.3
   Decanoyl-CoA (n-C10:0CoA) + FAD ⇌ Trans-Dec-2-enoyl-CoA + FADH2  (cytosol)
   Genes: k141_258_80 or k141_274_72

46. 3-hydroxyacyl-CoA dehydrogenase (3-oxodecanoyl-CoA), EC 1.1.1.211, 1.1.1.35
   (S)-3-Hydroxydecanoyl-CoA + NAD+ → 3-Oxodecanoyl-CoA + H+ + NADH  (cytosol)
   Genes: k141_101_157 or k141_86_91

47. Acyl-CoA dehydrogenase (hexanoyl-CoA), EC 1.3.99.3
   FAD + Hexanoyl-CoA (n-C6:0CoA) ⇌ FADH2 + Trans-Hex-2-enoyl-CoA  (cytosol)
   Genes: k141_258_80 or k141_274_72

48. 3-hydroxyacyl-CoA dehydratase (3-hydroxyhexanoyl-CoA), EC 4.2.1.17, 4.2.1.74
   (S)-3-Hydroxyhexanoyl-CoA ⇌ H2O + Trans-Hex-2-enoyl-CoA  (cytosol)
   Genes: k141_101_157 or k141_101_78 or k141_121_5 or k141_24_6 or k141_274_75 or k141_86_91

49. 3-hydroxyacyl-CoA dehydrogenase (3-oxooctanoyl-CoA), EC 1.1.1.211, 1.1.1.35
   3-Oxooctanoyl-CoA + H+ + NADH ⇌ (S)-3-Hydroxyoctanoyl-CoA + NAD+  (cytosol)
   Genes: k141_101_157 or k141_86_91

50. 3-hydroxyacyl-CoA dehydrogenase (3-oxooctanoyl-CoA), EC 1.1.1.211, 1.1.1.35
   (S)-3-Hydroxyoctanoyl-CoA + NAD+ → 3-Oxooctanoyl-CoA + H+ + NADH  (cytosol)
   Genes: k141_101_157 or k141_86_91

51. Acyl-CoA dehydrogenase (butanoyl-CoA), EC 1.3.3.6, 1.3.8.1, 1.3.8.7, 1.3.99.-, 1.3.99.3
   Butanoyl-CoA + FAD → Crotonoyl-CoA + FADH2  (cytosol)
   Genes: k141_258_80 or k141_274_72

52. 3-hydroxyacyl-CoA dehydrogenase (3-oxohexanoyl-CoA), EC 1.1.1.211, 1.1.1.35
   3-Oxohexanoyl-CoA + H+ + NADH ⇌ (S)-3-Hydroxyhexanoyl-CoA + NAD+  (cytosol)
   Genes: k141_101_157 or k141_86_91

53. 3-hydroxyacyl-CoA dehydrogenase (3-oxohexanoyl-CoA), EC 1.1.1.211, 1.1.1.35
   (S)-3-Hydroxyhexanoyl-CoA + NAD+ → 3-Oxohexanoyl-CoA + H+ + NADH  (cytosol)
   Genes: k141_101_157 or k141_86_91

54. 3-hydroxyacyl-CoA dehydrogenase (acetoacetyl-CoA), EC 1.1.1.35
   (S)-3-Hydroxybutanoyl-CoA + NAD+ → Acetoacetyl-CoA + H+ + NADH  (cytosol)
   Genes: k141_101_157 or k141_86_91

55. 3-ketoacyl-CoA thiolase, EC 2.3.1.9
   Acetoacetyl-CoA + CoA → 2 Acetyl-CoA  (cytosol)
   Genes: k141_101_158 or k141_101_34 or k141_86_90

56. 3-hydroxyacyl-CoA dehydrogenase (3-oxooctadecanoyl-CoA), peroxisomal, EC 1.1.1.35
   3-Oxooctadecanoyl-CoA + H+ + NADH ⇌ (S)-3-Hydroxyoctadecanoyl-CoA + NAD+  (cytosol)
   Genes: k141_101_157 or k141_86_91

57. 3-hydroxyacyl-CoA dehydrogenase (3-oxooctadecanoyl-CoA), EC 1.1.1.35
   (S)-3-Hydroxyoctadecanoyl-CoA + NAD+ → 3-Oxooctadecanoyl-CoA + H+ + NADH  (cytosol)
   Genes: k141_101_157 or k141_274_75 or k141_86_91